One subsystem of LF_bin_27_pep (JianfengLiu1/Biohydrogen_GEMs_iMeta), a genome-scale metabolic model of an organism or community that the file does not name: 10 reactions and 4 genes.
The model file names no subsystems; reactions are grouped by the subsystem or pathway that their identifiers have in BiGG, VMH, KEGG or MetaCyc, so a group may be only a fragment of its pathway.

1. 4-Hydroxy-L-threonine synthase
   H2O + O-Phospho-4-hydroxy-L-threonine -> 4-Hydroxy-L-threonine + Phosphate  (cytosol)
   Genes: LF_bin_27_GM001412

2. Nucleotide phosphatase
   Nicotinate D-ribonucleoside + Phosphate <-> Nicotinate + Alpha-D-Ribose 1-phosphate + H+  (cytosol)

3. Phosphopantothenate-cysteine ligase
   D-4'-Phosphopantothenate + CTP + L-Cysteine -> N-((R)-4-Phosphopantothenoyl)-L-cysteine + CMP + Diphosphate + H+  (cytosol)

4. Staphyloferrin A Mediated Iron Acquisition
   Fe2+ + Staphyloferrin A <-> Iron bound extracellular staphyloferrin A  (extracellular space)
   Genes: LF_bin_27_GM001441

5. Staphyloferrin B Mediated Iron Acquisition
   Fe2+ + Staphyloferrin B <-> Iron bound extracellular staphyloferrin B  (extracellular space)
   Genes: LF_bin_27_GM001441

6. Hydrogen peroxide reductase (thioredoxin), EC 1.11.1.15, 1.11.1.16
   Hydrogen peroxide + Reduced thioredoxin -> 2 H2O + Oxidized thioredoxin  (cytosol)
   Genes: LF_bin_27_GM001510
   MetaNetX MNXR104815

7. Thiazole phosphate synthesis
   ATP + L-Cysteine + 1-deoxy-D-xylulose 5-phosphate + L-Tyrosine -> 4-Hydroxy-benzyl alcohol + 4-Methyl-5-(2-phosphoethyl)-thiazole + L-Alanine + AMP + CO2 + H2O + Diphosphate  (cytosol)

8. Glycine-cleavage complex
   GcvH N6-(lipoyl)lysine + Glycine + H+ -> CO2 + S-Aminomethyldihydrolipoylprotein (gcvH)  (cytosol)
   Genes: LF_bin_27_GM001330

9. Glycine cleavage complex
   S-Aminomethyldihydrolipoylprotein (gcvH) + 5,6,7,8-Tetrahydrofolate -> Dihydrolipolprotein (gcvH) + 5,10-Methylenetetrahydrofolate + Ammonium  (cytosol)
   Genes: LF_bin_27_GM001330

10. Glycine-cleavage complex
   Dihydrolipolprotein (gcvH) + NAD+ <-> GcvH N6-(lipoyl)lysine + H+ + NADH  (cytosol)
   Genes: LF_bin_27_GM001330

Genes: LF_bin_27_GM001412, LF_bin_27_GM001330, LF_bin_27_GM001441, LF_bin_27_GM001510

Subsystem: Cofactor and Prosthetic Group Metabolism